1114_or_mb1_mdr_rdr_dp_mb2_lib_bz_fix (JorgeAEP/JorgeEspejel_MasterThesis): Valine, leucine and isoleucine degradation
Organism: an organism or community that the file does not name
9 reactions and 9 genes.
The model file names no subsystems; reactions are grouped by the subsystem or pathway that their identifiers have in BiGG, VMH, KEGG or MetaCyc, so a group may be only a fragment of its pathway.

- 2-Methylprop-2-enoyl-CoA + H2O → (S)-3-Hydroxyisobutyryl-CoA in the cytosol. 3-hydroxyacyl-CoA dehydratase (3-hydroxyisobutyryl-CoA) (mitochondria) (EC 4.2.1.17), encoded by OCMEHE_00021. Rhea 31175, 31176; KEGG R04224; MetaNetX MNXR138263.
- Trans-2-Methylbut-2-enoyl-CoA + H2O → (S)-3-Hydroxy-2-methylbutyryl-CoA in the cytosol. 2 Methylprop 2 enoyl CoA  2 Methylbut 2 enoyl CoA (EC 4.2.1.17), encoded by OCMEHE_00021. Rhea 31119, 31120; KEGG R04204; MetaNetX MNXR97894.
- (S)-3-Hydroxy-2-methylbutyryl-CoA + NAD+ ⇌ 2-Methyl-3-acetoacetyl-CoA + H+ + NADH in the cytosol. 3 hydroxyacyl CoA dehydrogenase  2 Methylacetoacetyl CoA (EC 1.1.1.178, 1.1.1.35), encoded by OCMEHE_00358 or OCMEHE_02693. Rhea 13281, 13282; KEGG R04203; MetaNetX MNXR100550.
- 2-Methyl-3-acetoacetyl-CoA + CoA → Acetyl-CoA + Propanoyl-CoA in the cytosol. 2-Methylacetyl-CoA thiolase (EC 2.3.1.16, 2.3.1.9), encoded by OCMEHE_00357 or OCMEHE_02873. Rhea 30719, 30720; KEGG R00927; MetaNetX MNXR95195.
- 3-Methylbut-2-enoyl-CoA + ATP + Bicarbonate → 3-Methylglutaconyl-CoA + ADP + H+ + Phosphate in the cytosol. Methylcrotonoyl-CoA carboxylase (EC 6.4.1.4), encoded by OCMEHE_02159 and OCMEHE_02160. KEGG R04138; MetaNetX MNXR101411.
- 3-Methylglutaconyl-CoA + H2O ⇌ Hydroxymethylglutaryl CoA in the cytosol. Methylglutaconyl-CoA hydratase (EC 4.2.1.18), no gene assigned. MetaNetX MNXR101513.
- 4-Methyl-2-oxopentanoate + CoA + NAD+ ⇌ CO2 + Isovaleryl-CoA + NADH in the cytosol. 2-oxoisovalerate dehydrogenase (acylating; 4-methyl-2-oxopentaoate) (EC 1.2.1.25), encoded by OCMEHE_02156 or OCMEHE_02579. Rhea 25177, 25178; KEGG R01651; MetaNetX MNXR102172.
- 3-Methyl-2-oxobutanoate + CoA + NAD+ → CO2 + Isobutyryl-CoA + NADH in the cytosol. 2-oxoisovalerate dehydrogenase (acylating; 3-methyl-2-oxobutanoate) (EC 1.2.1.25), encoded by OCMEHE_02156 or OCMEHE_02579. Rhea 13997, 13998; KEGG R01210; MetaNetX MNXR102173.
- (S)-3-Methyl-2-oxopentanoate + CoA + NAD+ → 2-Methylbutanoyl-CoA + CO2 + NADH in the cytosol. 2-oxoisovalerate dehydrogenase (acylating; 3-methyl-2-oxopentanoate) (EC 1.2.1.25), encoded by OCMEHE_02156 or OCMEHE_02579. Rhea 30907, 30908; MetaNetX MNXR102174.

Genes: OCMEHE_00021, OCMEHE_00358, OCMEHE_02693, OCMEHE_00357, OCMEHE_02873, OCMEHE_02159, OCMEHE_02160, OCMEHE_02156, OCMEHE_02579